One subsystem of Model Exported from COBRA Toolbox (MauxFear/MAFBA), a genome-scale metabolic model of Escherichia coli str. K-12 substr. MG1655: 293 reactions and 231 genes (part 1 of 2).

reaction | equation | compartment | EC | gene rule | PMID
B-galactosidase | Lactose [cytosol] + H2O [cytosol] => D-Glucose [cytosol] + D-Galactose [cytosol] + 8.0592e-06 P [unknownCompartment4] | several | 3.2.1.23 | lacZ | -
Galactokinase | ATP [cytosol] + D-Galactose [cytosol] => H+ [cytosol] + ADP [cytosol] + Alpha-D-Galactose 1-phosphate [cytosol] + 0.000283934 P [unknownCompartment4] | several | 2.7.1.6 | galK | -
UDPglucose--hexose-1-phosphate uridylyltransferase | Alpha-D-Galactose 1-phosphate [cytosol] + UDPglucose [cytosol] => UDPgalactose [cytosol] + D-Glucose 1-phosphate [cytosol] + 2.74825e-05 P [unknownCompartment4] | several | 2.7.7.12 | galT | -
Phosphoglucomutase | D-Glucose 1-phosphate [cytosol] => D-Glucose 6-phosphate [cytosol] + 7.14325e-05 P [unknownCompartment4] | several | 5.4.2.2 | yqaB or pgm or ycjU | -
Alpha,alpha-trehalose-phosphate synthase (UDP-forming) | UDPglucose [cytosol] + D-Glucose 6-phosphate [cytosol] => H+ [cytosol] + Alpha,alpha'-Trehalose 6-phosphate [cytosol] + UDP [cytosol] + 0.00449387 P [unknownCompartment4] | several | 2.4.1.15 | otsA | -
Trehalose-6-phosphate hydrolase | H2O [cytosol] + Alpha,alpha'-Trehalose 6-phosphate [cytosol] => D-Glucose [cytosol] + D-Glucose 6-phosphate [cytosol] + 0.000385071 P [unknownCompartment4] | several | 3.2.1.93 | treC | -
Phosphoglucomutase | D-Glucose 6-phosphate [cytosol] => D-Glucose 1-phosphate [cytosol] + 0.000185247 P [unknownCompartment4] | several | 5.4.2.2, 5.4.2.6 | yqaB or pgm or ycjU | -
UDPglucose--hexose-1-phosphate uridylyltransferase | UDPgalactose [cytosol] + D-Glucose 1-phosphate [cytosol] => Alpha-D-Galactose 1-phosphate [cytosol] + UDPglucose [cytosol] + 6.10636e-05 P [unknownCompartment4] | several | 2.7.7.12 | galT | -
Galactokinase | H+ [cytosol] + ADP [cytosol] + Alpha-D-Galactose 1-phosphate [cytosol] => ATP [cytosol] + D-Galactose [cytosol] + 0.0926352 P [unknownCompartment4] | several | 2.7.1.6 | galK | -
UDPglucose 4-epimerase | UDPglucose [cytosol] => UDPgalactose [cytosol] + 0.0312369 P [unknownCompartment4] | several | 5.1.3.2 | galE | -
UDPglucose 4-epimerase | UDPgalactose [cytosol] => UDPglucose [cytosol] + 0.000806113 P [unknownCompartment4] | several | 5.1.3.2 | galE | -
Maltodextrin phosphorylase (maltohexaose) | D-Glucose 1-phosphate [cytosol] + Maltopentaose [cytosol] => Phosphate [cytosol] + Maltohexaose [cytosol] + 39.457 P [unknownCompartment4] | several | 2.4.1.1 | malP | -
Maltodextrin phosphorylase (maltohexaose) | Phosphate [cytosol] + Maltohexaose [cytosol] => D-Glucose 1-phosphate [cytosol] + Maltopentaose [cytosol] + 0.00083951 P [unknownCompartment4] | several | 2.4.1.1 | malP | -
Maltodextrin phosphorylase (maltoheptaose) | D-Glucose 1-phosphate [cytosol] + Maltohexaose [cytosol] => Phosphate [cytosol] + Maltoheptaose [cytosol] + 39.457 P [unknownCompartment4] | several | 2.4.1.1 | malP | -
Maltodextrin phosphorylase (maltoheptaose) | Phosphate [cytosol] + Maltoheptaose [cytosol] => D-Glucose 1-phosphate [cytosol] + Maltohexaose [cytosol] + 0.00083951 P [unknownCompartment4] | several | 2.4.1.1 | malP | -
Maltodextrin phosphorylase (maltopentaose) | D-Glucose 1-phosphate [cytosol] + Maltotetraose [cytosol] => Phosphate [cytosol] + Maltopentaose [cytosol] + 39.457 P [unknownCompartment4] | several | 2.4.1.1 | malP | -
Maltodextrin glucosidase (maltopentaose) | Maltopentaose [cytosol] + H2O [cytosol] => D-Glucose [cytosol] + Maltotetraose [cytosol] + 3.5614e-05 P [unknownCompartment4] | several | 3.2.1.20 | malZ | -
Xylose isomerase | D-Glucose [cytosol] => D-Fructose [cytosol] + 0.0047757 P [unknownCompartment4] | several | 5.3.1.5 | xylA | -
Hexokinase (D-fructose:ATP) | D-Fructose [cytosol] + ATP [cytosol] => H+ [cytosol] + ADP [cytosol] + D-Fructose 6-phosphate [cytosol] + 0.000990643 P [unknownCompartment4] | several | 2.7.1.4 | mak | -
D-fructose 6-phosphate phosphatase | H2O [cytosol] + D-Fructose 6-phosphate [cytosol] => D-Fructose [cytosol] + Phosphate [cytosol] + 0.00321535 P [unknownCompartment4] | several | 3.1.3.23 | ybiV or yidA or yqaB or hxpA or yigL | -
Xylose isomerase | D-Fructose [cytosol] => D-Glucose [cytosol] + 0.012983 P [unknownCompartment4] | several | 5.3.1.5 | xylA | -
D-glucose O-acetyltransferase | Acetyl-CoA [cytosol] + D-Glucose [cytosol] => 6-Acetyl-D-glucose [cytosol] + CoA [cytosol] + 0.000269626 P [unknownCompartment4] | several | 2.3.1.79 | maa | -
D-glucose O-acetyltransferase | 6-Acetyl-D-glucose [cytosol] + CoA [cytosol] => Acetyl-CoA [cytosol] + D-Glucose [cytosol] + 8.00198e-05 P [unknownCompartment4] | several | 2.3.1.79 | maa | -
Acetyl-CoA:acetoacetyl-CoA transferase | Acetyl-CoA [cytosol] + Acetoacetate [cytosol] => Acetate [cytosol] + Acetoacetyl-CoA [cytosol] + 6.98705e-05 P [unknownCompartment4] | several | 2.8.3.8 | (atoA and atoD) or ydiF | -
Acetyl-CoA:butyrate-CoA transferase | Acetyl-CoA [cytosol] + Butyrate (n-C4:0) [cytosol] => Acetate [cytosol] + Butanoyl-CoA [cytosol] + 6.98705e-05 P [unknownCompartment4] | several | 2.8.3.8 | atoA and atoD | -
Maltose O-acetyltransferase | Acetyl-CoA [cytosol] + Maltose [cytosol] => Acetyl-maltose [cytosol] + CoA [cytosol] + 0.000269626 P [unknownCompartment4] | several | 2.3.1.79 | maa | -
Maltose O-acetyltransferase | Acetyl-maltose [cytosol] + CoA [cytosol] => Acetyl-CoA [cytosol] + Maltose [cytosol] + 8.00198e-05 P [unknownCompartment4] | several | 2.3.1.79 | maa | -
Acetyl-CoA:hexanoate-CoA transferase | Acetyl-CoA [cytosol] + Hexanoate (n-C6:0) [cytosol] => Acetate [cytosol] + Hexanoyl-CoA (n-C6:0CoA) [cytosol] + 6.98705e-05 P [unknownCompartment4] | several | 2.8.3.8 | atoA and atoD | -
Amylomaltase (maltotriose) | Maltose [cytosol] + Maltotriose [cytosol] => D-Glucose [cytosol] + Maltotetraose [cytosol] + 0.21795 P [unknownCompartment4] | several | 2.4.1.25 | malQ | -
Maltodextrin glucosidase (maltotetraose) | Maltotetraose [cytosol] + H2O [cytosol] => D-Glucose [cytosol] + Maltotriose [cytosol] + 3.5614e-05 P [unknownCompartment4] | several | 3.2.1.20 | malZ | -
Maltodextrin glucosidase (maltotriose) | H2O [cytosol] + Maltotriose [cytosol] => Maltose [cytosol] + D-Glucose [cytosol] + 0.00113135 P [unknownCompartment4] | several | 3.2.1.20 | malZ | -
Amylomaltase (maltopentaose) | Maltose [cytosol] + Maltopentaose [cytosol] => D-Glucose [cytosol] + Maltohexaose [cytosol] + 0.0263216 P [unknownCompartment4] | several | 2.4.1.25 | malQ | -
Maltodextrin glucosidase (maltohexaose) | Maltohexaose [cytosol] + H2O [cytosol] => D-Glucose [cytosol] + Maltopentaose [cytosol] + 3.5614e-05 P [unknownCompartment4] | several | 3.2.1.20 | malZ | -
Maltodextrin phosphorylase (maltopentaose) | Phosphate [cytosol] + Maltopentaose [cytosol] => D-Glucose 1-phosphate [cytosol] + Maltotetraose [cytosol] + 0.00083951 P [unknownCompartment4] | several | 2.4.1.1 | malP | -
Amylomaltase (maltotetraose) | Maltose [cytosol] + Maltotetraose [cytosol] => D-Glucose [cytosol] + Maltopentaose [cytosol] + 0.0263216 P [unknownCompartment4] | several | 2.4.1.25 | malQ | -
Amylomaltase (maltohexaose) | Maltose [cytosol] + Maltohexaose [cytosol] => D-Glucose [cytosol] + Maltoheptaose [cytosol] + 0.0263216 P [unknownCompartment4] | several | 2.4.1.25 | malQ | -
Maltodextrin glucosidase (maltoheptaose) | H2O [cytosol] + Maltoheptaose [cytosol] => D-Glucose [cytosol] + Maltohexaose [cytosol] + 3.5614e-05 P [unknownCompartment4] | several | 3.2.1.20 | malZ | -
Mannose-6-phosphate isomerase | D-Fructose 6-phosphate [cytosol] => D-Mannose 6-phosphate [cytosol] + 0.000132465 P [unknownCompartment4] | several | 5.3.1.8 | manA | -
Mannose-6-phosphate isomerase | D-Mannose 6-phosphate [cytosol] => D-Fructose 6-phosphate [cytosol] + 0.0135345 P [unknownCompartment4] | several | 5.3.1.8 | manA | -
Sorbitol-6-phosphate dehydrogenase | H+ [cytosol] + D-Fructose 6-phosphate [cytosol] + NADH [cytosol] => NAD+ [cytosol] + D-Sorbitol 6-phosphate [cytosol] + 5.68927e-05 P [unknownCompartment4] | several | 1.1.1.140 | srlD | -
Sorbitol-6-phosphate dehydrogenase | NAD+ [cytosol] + D-Sorbitol 6-phosphate [cytosol] => H+ [cytosol] + D-Fructose 6-phosphate [cytosol] + NADH [cytosol] + 0.000159588 P [unknownCompartment4] | several | 1.1.1.140 | srlD | -
Mannitol-1-phosphate 5-dehydrogenase | H+ [cytosol] + D-Fructose 6-phosphate [cytosol] + NADH [cytosol] => NAD+ [cytosol] + D-Mannitol 1-phosphate [cytosol] + 0.000143454 P [unknownCompartment4] | several | 1.1.1.17 | mtlD | -
Mannitol-1-phosphate 5-dehydrogenase | NAD+ [cytosol] + D-Mannitol 1-phosphate [cytosol] => H+ [cytosol] + D-Fructose 6-phosphate [cytosol] + NADH [cytosol] + 0.00187767 P [unknownCompartment4] | several | 1.1.1.17 | mtlD | -
Allulose 6-phosphate epimerase | D-Fructose 6-phosphate [cytosol] => Allulose 6-phosphate [cytosol] + 1.23676e-06 P [unknownCompartment4] | several | 5.1.3.- | alsE | -
Allulose 6-phosphate epimerase | Allulose 6-phosphate [cytosol] => D-Fructose 6-phosphate [cytosol] + 1.23676e-06 P [unknownCompartment4] | several | 5.1.3.- | alsE | -
Allose 6-phosphate isomerase | Allulose 6-phosphate [cytosol] => D-Allose 6-phosphate [cytosol] + 3.33616e-06 P [unknownCompartment4] | several | 5.3.1.6 | rpiB | -
Allose 6-phosphate isomerase | D-Allose 6-phosphate [cytosol] => Allulose 6-phosphate [cytosol] + 3.33616e-06 P [unknownCompartment4] | several | 5.3.1.6 | rpiB | -
Mannose 6-phosphate phosphatase | H2O [cytosol] + D-Mannose 6-phosphate [cytosol] => Phosphate [cytosol] + D-Mannose [cytosol] + 0.883753 P [unknownCompartment4] | several | 3.1.3.23 | ybiV or hxpB or yidA or yigL | -
Hexokinase (D-mannose:ATP) | ATP + D-Mannose => H+ + ADP + D-Mannose 6-phosphate | cytosol | 2.7.1.1, 2.7.1.7 | - | -
Phosphomannomutase | D-Mannose 6-phosphate [cytosol] => D-Mannose 1-phosphate [cytosol] + 0.000265235 P [unknownCompartment4] | several | 5.4.2.8 | cpsG | -
Phosphomannomutase | D-Mannose 1-phosphate [cytosol] => D-Mannose 6-phosphate [cytosol] + 0.000163054 P [unknownCompartment4] | several | 5.4.2.8 | cpsG | -
Fructoselysine phosphate deglycase | L-Lysine [cytosol] + D-Glucose 6-phosphate [cytosol] => Fructoselysine Phosphate [cytosol] + H2O [cytosol] + 0.0659751 P [unknownCompartment4] | several | 3.5.-.- | frlB | -
Fructoselysine phosphate deglycase | Fructoselysine Phosphate [cytosol] + H2O [cytosol] => L-Lysine [cytosol] + D-Glucose 6-phosphate [cytosol] + 0.000159729 P [unknownCompartment4] | several | 3.5.-.- | frlB | -
Trehalose-phosphatase | H2O [cytosol] + Alpha,alpha'-Trehalose 6-phosphate [cytosol] => Phosphate [cytosol] + Trehalose [cytosol] + 0.000880061 P [unknownCompartment4] | several | 3.1.3.12 | otsB | -
Alpha,alpha-trehalase | Trehalose [cytosol] + H2O [cytosol] => 2 D-Glucose [cytosol] + 0.00013952 P [unknownCompartment4] | several | 3.2.1.28 | treF | -
Aldehyde dehydrogenase (butanal, NAD) | Butanal + NAD+ + H2O => 2 H+ + Butyrate (n-C4:0) + NADH | cytosol | - | - | -
Cinnamate dioxygenase | H+ [cytosol] + O2 [cytosol] + Trans-Cinnamate [cytosol] + NADH [cytosol] => NAD+ [cytosol] + Cis-3-(3-carboxyethenyl)-3,5-cyclohexadiene-1,2-diol [cytosol] + 0.0123011 P [unknownCompartment4] | several | 1.18.1.3 | hcaD and hcaE and hcaC and hcaF | -
2,3-dihydroxycinnamate dehydrogenase | NAD+ [cytosol] + Cis-3-(3-carboxyethenyl)-3,5-cyclohexadiene-1,2-diol [cytosol] => H+ [cytosol] + 2,3-dihydroxicinnamic acid [cytosol] + NADH [cytosol] + 0.0276059 P [unknownCompartment4] | several | 1.3.1.87 | hcaB | -
2,3-dihydroxycinnamate 1,2-dioxygenase | O2 [cytosol] + 2,3-dihydroxicinnamic acid [cytosol] => H+ [cytosol] + 2-hydroxy-6-ketononatrienedioate [cytosol] + 0.000513981 P [unknownCompartment4] | several | 1.13.11.16 | mhpB | -
2-hydroxy-6-ketononotrienedioate hydrolase | 2-hydroxy-6-ketononatrienedioate [cytosol] + H2O [cytosol] => H+ [cytosol] + Fumarate [cytosol] + 2-Oxopent-4-enoate [cytosol] + 0.0069604 P [unknownCompartment4] | several | 3.7.1.14 | mhpC | -
2-oxopent-4-enoate hydratase | H2O [cytosol] + 2-Oxopent-4-enoate [cytosol] => 4-Hydroxy-2-oxopentanoate [cytosol] + 0.000208143 P [unknownCompartment4] | several | 4.2.1.80 | mhpD | -
4-hydroxy-2-oxopentanoate aldolase | 4-Hydroxy-2-oxopentanoate [cytosol] => Pyruvate [cytosol] + Acetaldehyde [cytosol] + 0.00283869 P [unknownCompartment4] | several | 4.1.3.39 | mhpE | -
Aldehyde dehydrogenase (acetaldehyde, NADP) | NADP+ [cytosol] + H2O [cytosol] + Acetaldehyde [cytosol] => 2 H+ [cytosol] + Acetate [cytosol] + NADPH [cytosol] + 0.000239613 P [unknownCompartment4] | several | 1.1.1.2 | aldB or yqhD or yghA or ybbO or ahr | -
2-dehydro-3-deoxy-6-phosphogalactonate aldolase | Glyceraldehyde 3-phosphate [cytosol] + Pyruvate [cytosol] => 2-Dehydro-3-deoxy-D-galactonate 6-phosphate [cytosol] + 0.00991912 P [unknownCompartment4] | several | 4.1.2.21 | dgoA | -
2-dehydro-3-deoxy-6-phosphogalactonate aldolase | 2-Dehydro-3-deoxy-D-galactonate 6-phosphate [cytosol] => Glyceraldehyde 3-phosphate [cytosol] + Pyruvate [cytosol] + 0.00991912 P [unknownCompartment4] | several | 4.1.2.21 | dgoA | -
Glyceraldehyde-3-phosphate phosphatase | Glyceraldehyde 3-phosphate [cytosol] + H2O [cytosol] => D-Glyceraldehyde [cytosol] + Phosphate [cytosol] + 0.883753 P [unknownCompartment4] | several | 3.1.3.23 | hxpB | -
Alcohol dehydrogenase (glycerol) | H+ [cytosol] + D-Glyceraldehyde [cytosol] + NADH [cytosol] => NAD+ [cytosol] + Glycerol [cytosol] + 0.000100794 P [unknownCompartment4] | several | 1.1.1.1 | adhP or adhE | -
Glycerol kinase | ATP [cytosol] + Glycerol [cytosol] => H+ [cytosol] + Glycerol 3-phosphate [cytosol] + ADP [cytosol] + 5.00207e-06 P [unknownCompartment4] | several | 2.7.1.30 | glpK | -
Glycerol-3-phosphatase | Glycerol 3-phosphate [cytosol] + H2O [cytosol] => Phosphate [cytosol] + Glycerol [cytosol] + 0.00120324 P [unknownCompartment4] | several | 3.1.3.5 | ybiV or umpH | -
Glycerol dehydrogenase | NAD+ [cytosol] + Glycerol [cytosol] => H+ [cytosol] + Dihydroxyacetone [cytosol] + NADH [cytosol] + 0.00622653 P [unknownCompartment4] | several | 1.1.1.6 | gldA | -
Dihydroxyacetone phosphotransferase | Phosphoenolpyruvate [cytosol] + Dihydroxyacetone [cytosol] => Dihydroxyacetone phosphate [cytosol] + Pyruvate [cytosol] + 0.0287958 P [unknownCompartment4] | several | 2.7.1.121 | dhaK and dhaM and ptsI and ptsH and dhaL | -
Alkaline phosphatase | Dihydroxyacetone phosphate [cytosol] + H2O [cytosol] => Phosphate [cytosol] + Dihydroxyacetone [cytosol] + 1.20799e-05 P [unknownCompartment4] | several | 3.1.3.- | yqaB | -
Rhamnulose-1-phosphate aldolase | Dihydroxyacetone phosphate [cytosol] + L-Lactaldehyde [cytosol] => L-Rhamnulose 1-phosphate [cytosol] + 0.00144392 P [unknownCompartment4] | several | 4.1.2.19 | rhaD | -
Rhamnulose-1-phosphate aldolase | L-Rhamnulose 1-phosphate [cytosol] => Dihydroxyacetone phosphate [cytosol] + L-Lactaldehyde [cytosol] + 0.000343073 P [unknownCompartment4] | several | 4.1.2.19 | rhaD | -
Tagatose-bisphosphate aldolase | Dihydroxyacetone phosphate [cytosol] + Glyceraldehyde 3-phosphate [cytosol] => D-Tagatose 1,6-biphosphate [cytosol] + 0.00631309 P [unknownCompartment4] | several | 4.1.2.40 | (kbaZ and kbaY) or (gatZ and gatY) | -
Tagatose-bisphosphate aldolase | D-Tagatose 1,6-biphosphate [cytosol] => Dihydroxyacetone phosphate [cytosol] + Glyceraldehyde 3-phosphate [cytosol] + 0.00631309 P [unknownCompartment4] | several | 4.1.2.40 | (kbaZ and kbaY) or (gatZ and gatY) | -
Glycerol-3-phosphate dehydrogenase (NADP) | H+ [cytosol] + Dihydroxyacetone phosphate [cytosol] + NADPH [cytosol] => Glycerol 3-phosphate [cytosol] + NADP+ [cytosol] + 0.00216303 P [unknownCompartment4] | several | 1.1.1.94 | gpsA | -
Glycerol-3-phosphate dehydrogenase (NADP) | Glycerol 3-phosphate [cytosol] + NADP+ [cytosol] => H+ [cytosol] + Dihydroxyacetone phosphate [cytosol] + NADPH [cytosol] + 0.000140067 P [unknownCompartment4] | several | 1.1.1.94 | gpsA | -
L-fuculose 1-phosphate aldolase | Dihydroxyacetone phosphate [cytosol] + L-Lactaldehyde [cytosol] => L-Fuculose 1-phosphate [cytosol] + 0.00102971 P [unknownCompartment4] | several | 4.1.2.17 | ygbL or fucA | -
L-fuculose 1-phosphate aldolase | L-Fuculose 1-phosphate [cytosol] => Dihydroxyacetone phosphate [cytosol] + L-Lactaldehyde [cytosol] + 0.000532741 P [unknownCompartment4] | several | 4.1.2.17 | ygbL or fucA | -
Lacaldehyde reductase (S-propane-1,2-diol forming) | H+ [cytosol] + L-Lactaldehyde [cytosol] + NADH [cytosol] => NAD+ [cytosol] + (S)-Propane-1,2-diol [cytosol] + 8.27372e-05 P [unknownCompartment4] | several | 1.1.1.77 | fucO | -
Lacaldehyde reductase (S-propane-1,2-diol forming) | NAD+ [cytosol] + (S)-Propane-1,2-diol [cytosol] => H+ [cytosol] + L-Lactaldehyde [cytosol] + NADH [cytosol] + 0.000232084 P [unknownCompartment4] | several | 1.1.1.77 | fucO | -
Lactaldehyde dehydrogenase | NAD+ [cytosol] + L-Lactaldehyde [cytosol] + H2O [cytosol] => 2 H+ [cytosol] + L-Lactate [cytosol] + NADH [cytosol] + 2.99211e-05 P [unknownCompartment4] | several | 1.2.1.22 | aldA | -
Lacaldehyde reductase (S-propane-1,2-diol forming) | H+ [cytosol] + L-Lactaldehyde [cytosol] + NADPH [cytosol] => NADP+ [cytosol] + (S)-Propane-1,2-diol [cytosol] + 0.000434487 P [unknownCompartment4] | several | 1.1.1.2 | yahK | -
2-keto-3-deoxy-L-rhamnonate aldolase | L-Lactaldehyde [cytosol] + Pyruvate [cytosol] => 2-dehydro-3-deoxy-L-rhamnonate [cytosol] + 0.0420133 P [unknownCompartment4] | several | 4.1.2.53 | yfaU | -
2-keto-3-deoxy-L-rhamnonate aldolase | 2-dehydro-3-deoxy-L-rhamnonate [cytosol] => L-Lactaldehyde [cytosol] + Pyruvate [cytosol] + 0.0360114 P [unknownCompartment4] | several | 4.1.2.53 | yfaU | -
Methylisocitrate lyase | Succinate [cytosol] + Pyruvate [cytosol] => Methylisocitrate [cytosol] + 0.000737216 P [unknownCompartment4] | several | 4.1.3.30 | prpB | -
Methylisocitrate lyase | Methylisocitrate [cytosol] => Succinate [cytosol] + Pyruvate [cytosol] + 0.000737216 P [unknownCompartment4] | several | 4.1.3.30 | prpB | -
2-dehydro-3-deoxy-D-arabinonate Aldolase | Pyruvate [cytosol] + Glycolaldehyde [cytosol] => 2-dehydro-3-deoxy-D-arabinonate [cytosol] + 1.17184 P [unknownCompartment4] | several | 4.1.2.28 | yjhH or yagE | -
2-dehydro-3-deoxy-D-arabinonate Aldolase | 2-dehydro-3-deoxy-D-arabinonate [cytosol] => Pyruvate [cytosol] + Glycolaldehyde [cytosol] + 0.00107793 P [unknownCompartment4] | several | 4.1.2.28 | yjhH or yagE | -
D-xylonate dehydratase | H2O [cytosol] + 2-dehydro-3-deoxy-D-arabinonate [cytosol] => D-Xylonate [cytosol] + 0.00302498 P [unknownCompartment4] | several | 4.2.1.82 | yagF or yjhG | -
D-xylonate dehydratase | D-Xylonate [cytosol] => H2O [cytosol] + 2-dehydro-3-deoxy-D-arabinonate [cytosol] + 8.20921e-05 P [unknownCompartment4] | several | 4.2.1.82 | yagF or yjhG | -
Propanoyl-CoA: succinate CoA-transferase | Propanoyl-CoA [cytosol] + Succinate [cytosol] => Propionate (n-C3:0) [cytosol] + Succinyl-CoA [cytosol] + 0.000330902 P [unknownCompartment4] | several | 2.8.3.- | scpC | -
Acetate-CoA ligase (ADP-forming) | ATP [cytosol] + Propionate (n-C3:0) [cytosol] + CoA [cytosol] => ADP [cytosol] + Phosphate [cytosol] + Propanoyl-CoA [cytosol] + 0.000587349 P [unknownCompartment4] | several | 6.2.1.1, 6.2.1.17 | acs or prpE | -
Phosphate acetyltransferase | Phosphate [cytosol] + Propanoyl-CoA [cytosol] => Propanoyl phosphate [cytosol] + CoA [cytosol] + 2.24253e-05 P [unknownCompartment4] | several | 2.3.1.8 | pta | -
Propionate kinase | Propanoyl phosphate [cytosol] + ADP [cytosol] => ATP [cytosol] + Propionate (n-C3:0) [cytosol] + 0.000157586 P [unknownCompartment4] | several | 2.7.2.15 | tdcD | -
Propionate kinase | ATP [cytosol] + Propionate (n-C3:0) [cytosol] => Propanoyl phosphate [cytosol] + ADP [cytosol] + 0.00016588 P [unknownCompartment4] | several | 2.7.2.15 | tdcD | -
2-methylcitrate synthase | Propanoyl-CoA [cytosol] + H2O [cytosol] + Oxaloacetate [cytosol] => H+ [cytosol] + 2-Methylcitrate [cytosol] + CoA [cytosol] + 0.00227726 P [unknownCompartment4] | several | 2.3.3.5 | prpC | -
2-methylcitrate dehydratase | 2-Methylcitrate [cytosol] => Cis-2-Methylaconitate [cytosol] + H2O [cytosol] + 6.38198e-05 P [unknownCompartment4] | several | 4.2.1.79 | prpD | -
2-methylisocitrate dehydratase | Cis-2-Methylaconitate [cytosol] + H2O [cytosol] => Methylisocitrate [cytosol] + 0.00407542 P [unknownCompartment4] | several | 4.2.1.99 | acnB | -
2-methylisocitrate dehydratase | Methylisocitrate [cytosol] => Cis-2-Methylaconitate [cytosol] + H2O [cytosol] + 0.000110599 P [unknownCompartment4] | several | 4.2.1.99 | acnB | -
Propanoyl-CoA:NADP+ 2-oxidoreductase | Propanoyl-CoA [cytosol] + NADP+ [cytosol] => H+ [cytosol] + NADPH [cytosol] + Propenoyl-CoA [cytosol] + 0.000336347 P [unknownCompartment4] | several | 1.3.1.84 | yhdH | -
Propanoyl-CoA:NADP+ 2-oxidoreductase | H+ [cytosol] + NADPH [cytosol] + Propenoyl-CoA [cytosol] => Propanoyl-CoA [cytosol] + NADP+ [cytosol] + 0.000336347 P [unknownCompartment4] | several | 1.3.1.84 | yhdH | -
Methylmalonyl-CoA mutase | Succinyl-CoA [cytosol] => (S)-Methylmalonyl-CoA [cytosol] + 0.000707138 P [unknownCompartment4] | several | 5.4.99.2 | scpA | -
Methylmalonyl-CoA decarboxylase | H+ [cytosol] + (S)-Methylmalonyl-CoA [cytosol] => Propanoyl-CoA [cytosol] + CO2 [cytosol] + 0.00743626 P [unknownCompartment4] | several | 4.1.1.41, 7.2.4.3 | scpB | -
L-rhamnonate dehydratase | 2-dehydro-3-deoxy-L-rhamnonate [cytosol] + H2O [cytosol] => L-rhamnonate [cytosol] + 0.963868 P [unknownCompartment4] | several | 4.2.1.90 | rhmD | -
L-rhamnonate dehydratase | L-rhamnonate [cytosol] => 2-dehydro-3-deoxy-L-rhamnonate [cytosol] + H2O [cytosol] + 0.00602417 P [unknownCompartment4] | several | 4.2.1.90 | rhmD | -
Alcohol dehydrogenase (glycerol) | NAD+ [cytosol] + Glycerol [cytosol] => H+ [cytosol] + D-Glyceraldehyde [cytosol] + NADH [cytosol] + 0.0154215 P [unknownCompartment4] | several | 1.1.1.1 | adhP or adhE | -
Phosphoglycolate phosphatase | 2-Phosphoglycolate [cytosol] + H2O [cytosol] => Glycolate [cytosol] + Phosphate [cytosol] + 0.000127004 P [unknownCompartment4] | several | 3.1.3.18 | gph | -
Glycolate oxidase | Glycolate [cytosol] + Ubiquinone-8 [cytosol] => Glyoxylate [cytosol] + Ubiquinol-8 [cytosol] + 0.00381142 P [unknownCompartment4] | several | 1.1.3.15 | glcD and glcE and glcF | -
Glycolate oxidase | Glycolate [cytosol] + Menaquinone 8 [cytosol] => Glyoxylate [cytosol] + Menaquinol 8 [cytosol] + 0.00381142 P [unknownCompartment4] | several | 1.1.3.15 | glcD and glcE and glcF | -
Glycolate oxidase | Glycolate [cytosol] + 2-Demethylmenaquinone 8 [cytosol] => Glyoxylate [cytosol] + 2-Demethylmenaquinol 8 [cytosol] + 0.00381142 P [unknownCompartment4] | several | 1.1.3.15 | glcD and glcE and glcF | -
L(+)-tartrate dehydratase | L-tartrate [cytosol] => H2O [cytosol] + Oxaloacetate [cytosol] + 6.55481e-05 P [unknownCompartment4] | several | 4.2.1.32 | ttdB and ttdA | -
2,5-diketo-D-gluconate reductase (NADPH) | H+ [cytosol] + 2,5-diketo-D-gluconate [cytosol] + NADPH [cytosol] => NADP+ [cytosol] + 5-Dehydro-D-gluconate [cytosol] + 0.0022942 P [unknownCompartment4] | several | 1.1.1.79, 1.1.1.81 | ghrB | -
L-idonate 5-dehydrogenase | H+ [cytosol] + 5-Dehydro-D-gluconate [cytosol] + NADH [cytosol] => NAD+ [cytosol] + L-Idonate [cytosol] + 7.5863e-05 P [unknownCompartment4] | several | 1.1.1.264 | idnD | -
L-idonate 5-dehydrogenase | NAD+ [cytosol] + L-Idonate [cytosol] => H+ [cytosol] + 5-Dehydro-D-gluconate [cytosol] + NADH [cytosol] + 0.000212802 P [unknownCompartment4] | several | 1.1.1.264 | idnD | -
L-indonate 5-dehydrogenase (NADP) | H+ [cytosol] + 5-Dehydro-D-gluconate [cytosol] + NADPH [cytosol] => L-Idonate [cytosol] + NADP+ [cytosol] + 0.00220972 P [unknownCompartment4] | several | 1.1.1.264 | idnD | -
5-dehydro-D-gluconate reductase | H+ [cytosol] + 5-Dehydro-D-gluconate [cytosol] + NADPH [cytosol] => D-Gluconate [cytosol] + NADP+ [cytosol] + 0.00163961 P [unknownCompartment4] | several | 1.1.1.69 | idnO | -
Gluconokinase | ATP [cytosol] + D-Gluconate [cytosol] => H+ [cytosol] + ADP [cytosol] + 6-Phospho-D-gluconate [cytosol] + 0.000906219 P [unknownCompartment4] | several | 2.7.1.12 | gntK or idnK | -
Phosphogluconate phosphatase | 6-Phospho-D-gluconate [cytosol] + H2O [cytosol] => Phosphate [cytosol] + D-Gluconate [cytosol] + 1.20799e-05 P [unknownCompartment4] | several | 3.1.3.- | yieH or yqaB | -
5-keto-D-gluconate 5-reductase | NAD+ [cytosol] + D-Gluconate [cytosol] => H+ [cytosol] + 5-Dehydro-D-gluconate [cytosol] + NADH [cytosol] + 0.49164 P [unknownCompartment4] | several | 1.1.1.127 | kduD or idnO | -
5-keto-D-gluconate 5-reductase | H+ [cytosol] + 5-Dehydro-D-gluconate [cytosol] + NADH [cytosol] => NAD+ [cytosol] + D-Gluconate [cytosol] + 0.49164 P [unknownCompartment4] | several | 1.1.1.127 | kduD or idnO | -
N-Acetylneuraminate lyase | N-Acetylneuraminate [cytosol] => N-Acetyl-D-mannosamine [cytosol] + Pyruvate [cytosol] + 0.0021047 P [unknownCompartment4] | several | 4.1.3.3 | nanA | -
N-acetyl-D-mannosamine kinase | ATP [cytosol] + N-Acetyl-D-mannosamine [cytosol] => H+ [cytosol] + ADP [cytosol] + N-Acetyl-D-mannosamine 6-phosphate [cytosol] + 0.000872777 P [unknownCompartment4] | several | 2.7.1.60 | nanK | -
N-acetylmannosamine 6-phosphate epimerase | N-Acetyl-D-mannosamine 6-phosphate [cytosol] => N-Acetyl-D-glucosamine 6-phosphate [cytosol] + 1.14037e-06 P [unknownCompartment4] | several | 5.1.3.9 | nanE | -
N-acetylglucosamine-6-phosphate deacetylase | N-Acetyl-D-glucosamine 6-phosphate [cytosol] + H2O [cytosol] => Acetate [cytosol] + D-Glucosamine 6-phosphate [cytosol] + 0.000186169 P [unknownCompartment4] | several | 3.5.1.25 | nagA | -
Glucosamine-6-phosphate deaminase | H2O [cytosol] + D-Glucosamine 6-phosphate [cytosol] => Ammonium [cytosol] + D-Fructose 6-phosphate [cytosol] + 0.000177943 P [unknownCompartment4] | several | 3.5.99.6 | nagB | -
N-acetylmannosamine 6-phosphate epimerase | N-Acetyl-D-glucosamine 6-phosphate [cytosol] => N-Acetyl-D-mannosamine 6-phosphate [cytosol] + 1.14037e-06 P [unknownCompartment4] | several | 5.1.3.9 | nanE | -
Arbutin 6-phosphate glucohydrolase | Arbutin 6-phosphate [cytosol] + H2O [cytosol] => D-Glucose 6-phosphate [cytosol] + Hydroquinone [cytosol] + 0.011586 P [unknownCompartment4] | several | 3.2.1.86 | bglA or bglB or ascB | -
Adenosine hydrolase | Adenosine [cytosol] + H2O [cytosol] => D-Ribose [cytosol] + Adenine [cytosol] + 0.0243569 P [unknownCompartment4] | several | 3.2.-.- | rihC | -
Ribokinase | D-Ribose [cytosol] + ATP [cytosol] => H+ [cytosol] + Alpha-D-Ribose 5-phosphate [cytosol] + ADP [cytosol] + 0.00153546 P [unknownCompartment4] | several | 2.7.1.15 | rbsK | -
Ribose 5-phosphate phosphatase | Alpha-D-Ribose 5-phosphate [cytosol] + H2O [cytosol] => D-Ribose [cytosol] + Phosphate [cytosol] + 0.000920492 P [unknownCompartment4] | several | 3.1.3.5 | ybiV or yqaB or umpH or hxpA or yidA | -
Phosphopentomutase | Alpha-D-Ribose 5-phosphate [cytosol] => Alpha-D-Ribose 1-phosphate [cytosol] + 0.000111793 P [unknownCompartment4] | several | 5.4.2.7 | deoB | -
Phosphopentomutase | Alpha-D-Ribose 1-phosphate [cytosol] => Alpha-D-Ribose 5-phosphate [cytosol] + 0.000111793 P [unknownCompartment4] | several | 5.4.2.7 | deoB | -
Ribose 1-phosphokinase | Alpha-D-Ribose 1-phosphate + ATP => H+ + D-Ribose 1,5-bisphosphate + ADP | cytosol | - | - | -
Ribose-1,5-bisphosphokinase | D-Ribose 1,5-bisphosphate [cytosol] + ATP [cytosol] => ADP [cytosol] + 5-Phospho-alpha-D-ribose 1-diphosphate [cytosol] + 0.000382875 P [unknownCompartment4] | several | 2.7.4.23 | phnN | -
Fructose-1-phosphate kinase | D-Fructose 1-phosphate [cytosol] + ATP [cytosol] => H+ [cytosol] + ADP [cytosol] + D-Fructose 1,6-bisphosphate [cytosol] + 0.000993842 P [unknownCompartment4] | several | 2.7.1.56 | fruK | -
2,3 dioxo-L-gulonate reductase | H+ [cytosol] + 2,3-Dioxo-L-gulonate [cytosol] + NADH [cytosol] => NAD+ [cytosol] + 3-Dehydro-L-gulonate [cytosol] + 7.46908e-05 P [unknownCompartment4] | several | 1.1.1.130 | yiaK | -
3-keto-L-gulonate kinase | ATP [cytosol] + 3-Dehydro-L-gulonate [cytosol] => H+ [cytosol] + 3-keto-L-gulonate-6-phosphate [cytosol] + ADP [cytosol] + 0.00162387 P [unknownCompartment4] | several | 2.7.1.53 | lyxK | -
3-keto-L-gulonate 6-phosphate decarboxylase | H+ [cytosol] + 3-keto-L-gulonate-6-phosphate [cytosol] => L-Xylulose 5-phosphate [cytosol] + CO2 [cytosol] + 0.000188374 P [unknownCompartment4] | several | 4.1.1.85 | ulaD or sgbH | -
L-xylulose 5-phosphate 3-epimerase | L-Xylulose 5-phosphate [cytosol] => L-Ribulose 5-phosphate [cytosol] + 1.51615e-06 P [unknownCompartment4] | several | 5.1.3.22 | ulaE or sgbU | -
L-ribulose-phosphate 4-epimerase | L-Ribulose 5-phosphate [cytosol] => D-Xylulose 5-phosphate [cytosol] + 0.000696256 P [unknownCompartment4] | several | 5.1.3.4 | araD or ulaF or sgbE | -
L-ribulose-phosphate 4-epimerase | D-Xylulose 5-phosphate [cytosol] => L-Ribulose 5-phosphate [cytosol] + 0.000696256 P [unknownCompartment4] | several | 5.1.3.4 | araD or ulaF or sgbE | -
2,5-diketo-D-gluconate reductase | H+ [cytosol] + 2,5-diketo-D-gluconate [cytosol] + NADPH [cytosol] => 2-Dehydro-L-gulonate [cytosol] + NADP+ [cytosol] + 0.00154312 P [unknownCompartment4] | several | 1.1.1.274, 1.1.1.346 | dkgA or dkgB | -
2-dehydro-L-gulonate reductase (NADPH) | H+ [cytosol] + 2-Dehydro-L-gulonate [cytosol] + NADPH [cytosol] => L-Idonate [cytosol] + NADP+ [cytosol] + 0.0022942 P [unknownCompartment4] | several | 1.1.1.79, 1.1.1.81 | ghrB | -
2-dehydro-L-gulonate reductase (NADH) | H+ + 2-Dehydro-L-gulonate + NADH => NAD+ + L-Idonate | cytosol | 1.1.1.79, 1.1.1.81 | ghrB | -
2-Dehydro-L-gulonate reductase to gluconate (NADH) | H+ + 2-Dehydro-L-gulonate + NADH => NAD+ + D-Gluconate | cytosol | 1.1.1.79, 1.1.1.81 | ghrB | -
2-Dehydro-L-gulonate reductase to gluconate (NADPH) | H+ [cytosol] + 2-Dehydro-L-gulonate [cytosol] + NADPH [cytosol] => D-Gluconate [cytosol] + NADP+ [cytosol] + 0.0022942 P [unknownCompartment4] | several | 1.1.1.79, 1.1.1.81 | ghrB | -
A-galactosidase (melibiose) | H2O [cytosol] + Melibiose [cytosol] => D-Glucose [cytosol] + D-Galactose [cytosol] + 0.0029889 P [unknownCompartment4] | several | 3.2.1.22 | melA | -

Subsystem: Alternate Carbon Metabolism